De Novo Triacylglycerol Biosynthesis TG(20:0/22:0/20:5(5Z,8Z,11Z,14Z,17Z)) (SMP0018995, PW019870)

Organism: Homo sapiens
Category: Metabolite Pathway / Metabolic

Summary
A triglyceride (TG, triacylglycerol, TAG, or triacylglyceride) is an ester derived from glycerol and three fatty acids. Triglycerides are the main constituents of body fat in humans and other animals, as well as vegetable fat. They are also present in the blood to enable the bidirectional transference of adipose fat and blood glucose from the liver, and are a major component of human skin oils. (Wikipedia) De novo biosynthesis of triglycerides is also known as the phosphatidic acid pathway, and it is mainly associated with the liver and adipose tissue. All membrane-localized enzymes are coloured dark green in the image. First, dihydroxyacetone phosphate (or glycerone phosphate) from glycolysis is used by the cytosolic enzyme glycerol-3-phosphate dehydrogenase [NAD(+)] to synthesize sn-glycerol 3-phosphate. Second, the mitochondrial outer membrane enzyme glycerol-3-phosphate acyltransferase esterifies an acyl-group to the sn-1 position of sn-glycerol 3-phosphate to form 1-acyl-sn-glycerol 3-phosphate (lysophosphatidic acid or LPA). The next three steps are localized to the endoplasmic reticulum membrane. The enzyme 1-acyl-sn-glycerol-3-phosphate acyltransferase converts LPA into phosphatidic acid (1,2-diacyl-sn-glycerol 3-phosphate) by esterifying an acyl-group to the sn-2 position of the glycerol backbone. Next, magnesium-dependent phosphatidate phosphatase catalyzes the conversion of phosphatidic acid into diacylglycerol. Last, the enzyme diacylglycerol O-acyltransferase synthesizes triacylglycerol from diacylglycerol and a fatty acyl-CoA.

Reactions
1. NADH + Dihydroxyacetone phosphate + Hydrogen Ion => NAD + Glycerol 3-phosphate; enzyme: Glycerol-3-phosphate dehydrogenase [NAD(+)], cytoplasmic (GPD1)
2. Eicosanoyl-CoA + Glycerol 3-phosphate => Coenzyme A + LPA(20:0/0:0); enzyme: Glycerol-3-phosphate acyltransferase 1, mitochondrial (GPAM)
3. LPA(20:0/0:0) + Docosanoyl-CoA => Coenzyme A + PA(20:0/22:0); enzyme: 1-acyl-sn-glycerol-3-phosphate acyltransferase alpha (AGPAT1)
4. Water + PA(20:0/22:0) => Phosphate + DG(20:0/22:0/0:0); enzyme: Phosphatidate phosphatase LPIN1 (LPIN1)
5. Eicosapentaenoyl-CoA + DG(20:0/22:0/0:0) => Coenzyme A + TG(20:0/22:0/20:5(5Z,8Z,11Z,14Z,17Z)); enzyme: Diacylglycerol O-acyltransferase 1 (DGAT1)

Linked pathways
Glycolysis via Dihydroxyacetone phosphate

Proteins
Glycerol-3-phosphate acyltransferase 1, mitochondrial (GPAM, Q9HCL2); Glycerol-3-phosphate dehydrogenase [NAD(+)], cytoplasmic (GPD1, P21695); 1-acyl-sn-glycerol-3-phosphate acyltransferase alpha (AGPAT1, Q99943); Diacylglycerol O-acyltransferase 1 (DGAT1, O75907); Phosphatidate phosphatase LPIN1 (LPIN1, Q14693)

Metabolites
Coenzyme A; DG(20:0/22:0/0:0); Dihydroxyacetone phosphate; Docosanoyl-CoA; Eicosanoyl-CoA; Eicosapentaenoyl-CoA; Glycerol 3-phosphate; Hydrogen Ion; LPA(20:0/0:0); NAD; NADH; PA(20:0/22:0); Phosphate; TG(20:0/22:0/20:5(5Z,8Z,11Z,14Z,17Z)); Water

References
PMID 18238778, PMID 21873652, PMID 16214399, PMID 8944226, PMID 24549054, PMID 7772607, PMID 14702039, PMID 17974005